KBase model GCF_001586195.1: Fatty acid elongation
Organism: Solibacillus silvestris
17 reactions and 22 genes.
The model file names no subsystems; reactions are grouped by the subsystem or pathway that their identifiers have in BiGG, VMH, KEGG or MetaCyc, so a group may be only a fragment of its pathway.

reaction | equation | compartment | EC | gene rule | PMID
(S)-3-Hydroxyhexadecanoyl-CoA:NAD+ oxidoreductase | NAD + (S)-3-Hydroxyhexadecanoyl-CoA ⇌ NADH + H+ + 3-Oxopalmitoyl-CoA | cytosol | 1.1.1.211, 1.1.1.35 | SOLI23_RS13325 and SOLI23_RS13790 and SOLI23_RS08565 | -
myristoyl-CoA:acetylCoA C-myristoyltransferase | Acetyl-CoA + Myristoyl-CoA ⇌ CoA + 3-Oxopalmitoyl-CoA | cytosol | 2.3.1.155, 2.3.1.16 | SOLI23_RS01395 or (SOLI23_RS09585 and SOLI23_RS13320 and SOLI23_RS05460 and SOLI23_RS04575 and SOLI23_RS05450 and SOLI23_RS15745 and SOLI23_RS13785) | -
Hexanoyl-CoA:acetyl-CoA C-acyltransferase | Acetyl-CoA + Hexanoyl-CoA ⇌ CoA + 3-Oxooctanoyl-CoA | cytosol | 2.3.1.16 | SOLI23_RS01395 or (SOLI23_RS09585 and SOLI23_RS13320 and SOLI23_RS05460 and SOLI23_RS04575 and SOLI23_RS05450 and SOLI23_RS15745 and SOLI23_RS13785) | -
(S)-Hydroxyoctanoyl-CoA:NAD+ oxidoreductase | NAD + (S)-Hydroxyoctanoyl-CoA ⇌ NADH + H+ + 3-Oxooctanoyl-CoA | cytosol | 1.1.1.211, 1.1.1.35 | SOLI23_RS13325 and SOLI23_RS13790 and SOLI23_RS08565 | -
(S)-Hydroxydecanoyl-CoA hydro-lyase | (S)-Hydroxydecanoyl-CoA ⇌ H2O + (2E)-Decenoyl-CoA | cytosol | 4.2.1.17, 4.2.1.74 | SOLI23_RS04315 and SOLI23_RS03015 and SOLI23_RS06005 and SOLI23_RS13730 and SOLI23_RS15225 and SOLI23_RS12040 and SOLI23_RS18380 and SOLI23_RS15075 and SOLI23_RS13795 and SOLI23_RS05515 and SOLI23_RS08045 | -
(S)-3-Hydroxydodecanoyl-CoA hydro-lyase | (S)-3-Hydroxydodecanoyl-CoA ⇌ H2O + (2E)-Dodecenoyl-CoA | cytosol | 4.2.1.17, 4.2.1.74 | SOLI23_RS04315 and SOLI23_RS03015 and SOLI23_RS06005 and SOLI23_RS13730 and SOLI23_RS15225 and SOLI23_RS12040 and SOLI23_RS18380 and SOLI23_RS15075 and SOLI23_RS13795 and SOLI23_RS05515 and SOLI23_RS08045 | -
(S)-3-Hydroxytetradecanoyl-CoA:NAD+ oxidoreductase | NAD + (S)-3-Hydroxytetradecanoyl-CoA ⇌ NADH + H+ + 3-Oxotetradecanoyl-CoA | cytosol | 1.1.1.211, 1.1.1.35 | SOLI23_RS13325 and SOLI23_RS13790 and SOLI23_RS08565 | -
Lauroyl-CoA:acetyl-CoA C-acyltransferase | Acetyl-CoA + Lauroyl-CoA ⇌ CoA + 3-Oxotetradecanoyl-CoA | cytosol | 2.3.1.16 | SOLI23_RS01395 or (SOLI23_RS09585 and SOLI23_RS13320 and SOLI23_RS05460 and SOLI23_RS04575 and SOLI23_RS05450 and SOLI23_RS15745 and SOLI23_RS13785) | -
(S)-3-Hydroxyhexadecanoyl-CoA hydro-lyase | (S)-3-Hydroxyhexadecanoyl-CoA ⇌ H2O + (2E)-Hexadecenoyl-CoA | cytosol | 4.2.1.17, 4.2.1.74 | SOLI23_RS04315 and SOLI23_RS03015 and SOLI23_RS06005 and SOLI23_RS13730 and SOLI23_RS15225 and SOLI23_RS12040 and SOLI23_RS18380 and SOLI23_RS15075 and SOLI23_RS13795 and SOLI23_RS05515 and SOLI23_RS08045 | -
(S)-Hydroxydecanoyl-CoA:NAD+ oxidoreductase | NAD + (S)-Hydroxydecanoyl-CoA ⇌ NADH + H+ + 3-Oxodecanoyl-CoA | cytosol | 1.1.1.211, 1.1.1.35 | SOLI23_RS13325 and SOLI23_RS13790 and SOLI23_RS08565 | -
Octanoyl-CoA:acetyl-CoA C-acyltransferase | Acetyl-CoA + Octanoyl-CoA ⇌ CoA + 3-Oxodecanoyl-CoA | cytosol | 2.3.1.16 | SOLI23_RS01395 or (SOLI23_RS09585 and SOLI23_RS13320 and SOLI23_RS05460 and SOLI23_RS04575 and SOLI23_RS05450 and SOLI23_RS15745 and SOLI23_RS13785) | -
(S)-Hydroxyoctanoyl-CoA hydro-lyase | (S)-Hydroxyoctanoyl-CoA ⇌ H2O + (2E)-Octenoyl-CoA | cytosol | 4.2.1.17, 4.2.1.74 | SOLI23_RS04315 and SOLI23_RS03015 and SOLI23_RS06005 and SOLI23_RS13730 and SOLI23_RS15225 and SOLI23_RS12040 and SOLI23_RS18380 and SOLI23_RS15075 and SOLI23_RS13795 and SOLI23_RS05515 and SOLI23_RS08045 | -
Decanoyl-CoA:acetyl-CoA C-acyltransferase | Acetyl-CoA + Decanoyl-CoA ⇌ CoA + 3-Oxododecanoyl-CoA | cytosol | 2.3.1.16 | SOLI23_RS01395 or (SOLI23_RS09585 and SOLI23_RS13320 and SOLI23_RS05460 and SOLI23_RS04575 and SOLI23_RS05450 and SOLI23_RS15745 and SOLI23_RS13785) | -
(S)-3-Hydroxydodecanoyl-CoA:NAD+ oxidoreductase | NAD + (S)-3-Hydroxydodecanoyl-CoA ⇌ NADH + H+ + 3-Oxododecanoyl-CoA | cytosol | 1.1.1.211, 1.1.1.35 | SOLI23_RS13325 and SOLI23_RS13790 and SOLI23_RS08565 | -
(S)-Hydroxyhexanoyl-CoA:NAD+ oxidoreductase | NAD + (S)-Hydroxyhexanoyl-CoA ⇌ NADH + H+ + 3-Oxohexanoyl-CoA | cytosol | 1.1.1.211, 1.1.1.35 | SOLI23_RS13325 and SOLI23_RS13790 and SOLI23_RS08565 | -
butanoyl-CoA:acetyl-CoA C-butanoyltransferase | Acetyl-CoA + Butyryl-CoA ⇌ CoA + 3-Oxohexanoyl-CoA | cytosol | 2.3.1.16, 2.3.1.9 | SOLI23_RS01395 or (SOLI23_RS09585 and SOLI23_RS13320 and SOLI23_RS05460 and SOLI23_RS04575 and SOLI23_RS05450 and SOLI23_RS15745 and SOLI23_RS13785) or (SOLI23_RS09585 and SOLI23_RS13320 and SOLI23_RS05460 and SOLI23_RS04575 and SOLI23_RS05450 and SOLI23_RS15745 and SOLI23_RS13785) | -
(S)-3-Hydroxytetradecanoyl-CoA hydro-lyase | (S)-3-Hydroxytetradecanoyl-CoA ⇌ H2O + (2E)-Tetradecenoyl-CoA | cytosol | 4.2.1.17, 4.2.1.74 | SOLI23_RS04315 and SOLI23_RS03015 and SOLI23_RS06005 and SOLI23_RS13730 and SOLI23_RS15225 and SOLI23_RS12040 and SOLI23_RS18380 and SOLI23_RS15075 and SOLI23_RS13795 and SOLI23_RS05515 and SOLI23_RS08045 | -

Genes: SOLI23_RS13325, SOLI23_RS13790, SOLI23_RS08565, SOLI23_RS01395, SOLI23_RS09585, SOLI23_RS13320, SOLI23_RS05460, SOLI23_RS04575, SOLI23_RS05450, SOLI23_RS15745, SOLI23_RS13785, SOLI23_RS04315, SOLI23_RS03015, SOLI23_RS06005, SOLI23_RS13730, SOLI23_RS15225, SOLI23_RS12040, SOLI23_RS18380, SOLI23_RS15075, SOLI23_RS13795, SOLI23_RS05515, SOLI23_RS08045